# Cardiolipin Biosynthesis CL(i-16:0/17:0/23:0/23:0) (SMP0317985, PW323653)

Organism: Mus musculus
Category: Metabolite Pathway / Metabolic
Propagated by homology from PW239644

## Summary
Cardiolipin (CL) is an important component of the inner mitochondrial membrane where it constitutes about 20% of the total lipid composition. It is essential for the optimal function of numerous enzymes that are involved in mitochondrial energy metabolism (Wikipedia). Cardiolipin biosynthesis occurs mainly in the mitochondria, but there also exists an alternative synthesis route for CDP-diacylglycerol that takes place in the endoplasmic reticulum. This second route may supplement this pathway. All membrane-localized enzymes are coloured dark green in the image. First, dihydroxyacetone phosphate (or glycerone phosphate) from glycolysis is used by the cytosolic enzyme glycerol-3-phosphate dehydrogenase [NAD(+)] to synthesize sn-glycerol 3-phosphate. Second, the mitochondrial outer membrane enzyme glycerol-3-phosphate acyltransferase esterifies an acyl-group to the sn-1 position of sn-glycerol 3-phosphate to form 1-acyl-sn-glycerol 3-phosphate (lysophosphatidic acid or LPA). Third, the enzyme 1-acyl-sn-glycerol-3-phosphate acyltransferase converts LPA into phosphatidic acid (PA or 1,2-diacyl-sn-glycerol 3-phosphate) by esterifying an acyl-group to the sn-2 position of the glycerol backbone. PA is then transferred to the inner mitochondrial membrane to continue cardiolipin synthesis. Fourth, magnesium-dependent phosphatidate cytidylyltransferase catalyzes the conversion of PA into CDP-diacylglycerol. Fifth, CDP-diacylglycerol--glycerol-3-phosphate 3-phosphatidyltransferase synthesizes phosphatidylglycerophosphate (PGP). Sixth, phosphatidylglycerophosphatase and protein-tyrosine phosphatase dephosphorylates PGP to form phosphatidylglycerol (PG). Last, cardiolipin synthase catalyzes the synthesis of cardiolipin by transferring a phosphatidyl group from a second CDP-diacylglycerol to PG. It requires a divalent metal cation cofactor.

## Proteins
Glycerol-3-phosphate dehydrogenase [NAD(+)], cytoplasmic (Gpd1, P13707); Glycerol-3-phosphate dehydrogenase [NAD(+)], cytoplasmic (Gpd1, Q5DTS5); 1-Acyl-sn-glycerol-3-phosphate acyltransferase epsilon (Agpat5, Q9D1E8); 1-acyl-sn-glycerol-3-phosphate acyltransferase epsilon (Agpat5, Q8CGN6); Phosphatidate cytidylyltransferase 2 (Cds2, Q99L43); Phosphatidate cytidylyltransferase 2 (Cds2, Q6NSU1); CDP-diacylglycerol--glycerol-3-phosphate 3-phosphatidyltransferase, mitochondrial (Pgs1, Q8BHF7); CDP-diacylglycerol--glycerol-3-phosphate 3-phosphatidyltransferase, mitochondrial (Pgs1, Q8R4R7); Phosphatidylglycerophosphatase and protein-tyrosine phosphatase 1 (Ptpmt1, Q66GT5); Phosphatidylglycerophosphatase and protein-tyrosine phosphatase 1 (Ptpmt1, Q9D622); Glycerol-3-phosphate acyltransferase; Cardiolipin synthase

## Genes in the diagram
Gpam, Crls1

## Metabolites
Coenzyme A; Cytidine monophosphate; Cytidine triphosphate; Dihydroxyacetone phosphate; Glycerol 3-phosphate; Heptadecanoyl-CoA; Hydrogen Ion; Isohexadecanoyl-CoA; NAD; NADH; PG(16:0/16:0); Phosphate; Pyrophosphate; Water

## Reactions among these elements
1. Dihydroxyacetone phosphate + NADH => Glycerol 3-phosphate + NAD; catalysed by Glycerol-3-phosphate dehydrogenase [NAD(+)], cytoplasmic (Gpd1)

## References
PMID 3027100, PMID 3755721, PMID 3015943, PMID 1721057, PMID 16682971, PMID 16141072